One subsystem of Path2Models BMID000000141003, a genome-scale metabolic model of Treponema denticola (strain ATCC 35405 / CIP 103919 / DSM 14222): 1 reaction and 1 gene.
The model assigns no subsystems; reactions are grouped by the KEGG pathway of their KEGG reaction, so a group may be only a fragment of its pathway. Arrows are two-way because the pipeline did not curate directions.

1. 4-aminobutanal:NAD+ 1-oxidoreductase, EC 1.2.1.-, 1.2.1.19, 1.2.1.3
   H2O + 4-ammoniobutanal + NAD(+) <-> 2 H(+) + NADH(2-) + 4-aminobutanoate  (intracellular)
   Genes: TDE_RS11845

Subsystem: beta-Alanine metabolism